ecModel_batch (SysBioChalmers/EnzymeConstrained_humanModels), a genome-scale metabolic model of Homo sapiens: subsystems with one or two reactions

Beta oxidation of odd-chain fatty acids (peroxisomal)
- 10 CoA + 10 H2O + 10 NAD+ + 10 O2 + tricosanoyl-CoA → 10 acetyl-CoA + 10 H+ + 10 H2O2 + 10 NADH + propanoyl-CoA in the peroxisome. HMR 3056, no gene assigned.

Xenobiotics metabolism
- lovastatin-hydroxyacid form [extracellular] → lovastatin-hydroxyacid form [boundary]. EX_lvstacid(e), no gene assigned.
- lovastatin-hydroxyacid form [boundary] → lovastatin-hydroxyacid form [extracellular]. EX_lvstacid(e) (reversible), no gene assigned.

Lipoic acid metabolism
- H+ [cytosol] + lipoic acid [cytosol] + NADH [cytosol] + 8.1699e-07 prot_P09622 [extracellular] → dihydrolipoate [cytosol] + NAD+ [cytosol]. (No1), encoded by DLD.
- dihydrolipoate [cytosol] + NAD+ [cytosol] + 4.8393e-07 prot_P09622 [extracellular] → H+ [cytosol] + lipoic acid [cytosol] + NADH [cytosol]. (reversible) (No1), encoded by DLD.

Heme synthesis
- 3 O2 [mitochondria] + 2 protoporphyrinogen IX [mitochondria] + 0.011111 prot_P50336 [extracellular] → 6 H2O [mitochondria] + 2 protoporphyrin [mitochondria]. Protoporphyrinogen Oxidase, Mitochondrial (No1), encoded by PPOX.
- Fe2+ [mitochondria] + protoporphyrin [mitochondria] + 0.0027778 prot_P22830 [extracellular] → 2 H+ [mitochondria] + heme [mitochondria]. Ferrochelatase, Mitochondrial (No1), encoded by FECH.

Phenylalanine metabolism
- AKG [mitochondria] + phenylalanine [mitochondria] + 6.3131e-07 prot_P00505 [extracellular] → glutamate [mitochondria] + phenylpyruvate [mitochondria]. Phenylalanine Transaminase, Mitochondrial (No1), encoded by GOT2.
- glutamate [mitochondria] + phenylpyruvate [mitochondria] + 2.5253e-06 prot_P00505 [extracellular] → AKG [mitochondria] + phenylalanine [mitochondria]. Phenylalanine Transaminase, Mitochondrial (reversible) (No1), encoded by GOT2.

Urea cycle
- 2 ATP [mitochondria] + CO2 [mitochondria] + H2O [mitochondria] + NH4+ [mitochondria] + 0.0053419 prot_P31327 [extracellular] → 2 ADP [mitochondria] + carbamoyl-phosphate [mitochondria] + 3 H+ [mitochondria] + Pi [mitochondria]. Carbon-Dioxide:Ammonia Ligase (ADP-Forming, Carbamate-Phosphorylating)  (No1), encoded by CPS1.

Vitamin B2 metabolism
- FAD + H2O + 4.2735e-07 prot_P22413 → AMP + 2 H+ + FMN in the extracellular. FAD Diphosphatase (No1), encoded by ENPP1.

CoA synthesis
- ATP [cytosol] + cysteine [cytosol] + D-4-phosphopantothenate [cytosol] + 0.00049603 prot_Q9HAB8 [extracellular] → (R)-4-phosphopantothenoyl-cysteine [cytosol] + AMP [cytosol] + H+ [cytosol] + PPi [cytosol]. Phosphopantothenate-Cysteine Ligase (No1), encoded by PPCS.